KBase model GCF_000186245.1: Cofactor and Prosthetic Group Biosynthesis
Organism: Nitratifractor salsuginis DSM 16511
5 reactions and 5 genes.
The model file names no subsystems; reactions are grouped by the subsystem or pathway that their identifiers have in BiGG, VMH, KEGG or MetaCyc, so a group may be only a fragment of its pathway.

1. Biotin synthase (rxn08180_c0), EC 2.8.1.6
   S-Adenosyl-L-methionine + S + Dethiobiotin → L-Methionine + H+ + BIOT + 5'-Deoxyadenosine  (cytosol)
   Genes: NITSA_RS01050

2. 2C-methyl-D-erythritol 2,4 cyclodiphosphate dehydratase (rxn05293_c0)
   NADH + H+ + 2-C-methyl-D-erythritol2-4-cyclodiphosphate → H2O + NAD + 1-Hydroxy-2-methyl-2-butenyl 4-diphosphate  (cytosol)
   Genes: NITSA_RS10215

3. thiazole phosphate synthesis (rxn09310_c0)
   ATP + L-Tyrosine + L-Cysteine + 1-deoxy-D-xylulose5-phosphate → H2O + CO2 + PPi + AMP + L-Alanine + 2 H+ + 4-Methyl-5--2-phosphoethyl-thiazole + 4-Hydroxy-benzylalcohol  (cytosol)
   Genes: NITSA_RS02200 and NITSA_RS01275 and NITSA_RS00035

4. S-adenosylmethione:2-demethylmenaquinone methyltransferase (rxn10094_c0)
   S-Adenosyl-L-methionine + 2-Demethylmenaquinone 8 → S-Adenosyl-homocysteine + H+ + Menaquinone 8  (cytosol)

5. 4-amino-2-methyl-5-phosphomethylpyrimidine synthetase (rxn08131_c0)
   H2O + NAD + AIR → NADH + 2 Formate + 4 H+ + 4-Amino-5-phosphomethyl-2-methylpyrimidine  (cytosol)